A KEGG organism pathway
Organism: Streptomyces sp. 769 (Prokaryotes > Bacteria > Actinomycetota > Streptomyces)
Derived from the reference map by orthology, which does not show that the pathway is active here.

Reaction sequence 1 (genes listed for only part of it):
1. L-Tyrosine => (2S)-3-(4-Hydroxyphenyl)-2-isocyanopropanoate. L-Tyrosine + D-Ribulose 5-phosphate <=> (2S)-3-(4-Hydroxyphenyl)-2-isocyanopropanoate + Hydroxyacetone + Formaldehyde + Orthophosphate + H2O (R12150, EC 4.1.99.24). Catalysed by L-tyrosine isonitrile synthase: GZL_02117, GZL_07546.
2. (2S)-3-(4-Hydroxyphenyl)-2-isocyanopropanoate => (2E)-3-(4-Hydroxyphenyl)-2-isocyanoprop-2-enoate. (2S)-3-(4-Hydroxyphenyl)-2-isocyanopropanoate + 2-Oxoglutarate + Oxygen <=> (2E)-3-(4-Hydroxyphenyl)-2-isocyanoprop-2-enoate + Succinate + CO2 + H2O (R12081, EC 1.14.20.9). Catalysed by L-tyrosine isonitrile desaturase/decarboxylase: GZL_02118.
3. (2E)-3-(4-Hydroxyphenyl)-2-isocyanoprop-2-enoate => Paerucumarin. Reaction R12884. No gene is listed for this step.

Further reactions:
  L-Lysine => N6-Hydroxy-L-lysine. L-Lysine + Oxygen + NADPH + H+ <=> N6-Hydroxy-L-lysine + NADP+ + H2O (R00448, EC 1.14.13.59). Catalysed by lysine N6-hydroxylase: GZL_09053.
  O-Phospho-L-serine => N-[(2S)-2-Amino-2-carboxyethyl]-L-glutamate. O-Phospho-L-serine + L-Glutamate <=> N-[(2S)-2-Amino-2-carboxyethyl]-L-glutamate + Orthophosphate (R11705, EC 2.5.1.140). Catalysed by N-(2-amino-2-carboxyethyl)-L-glutamate synthase: GZL_07298.

Name of this pathway: Biosynthesis of various other secondary metabolites - Streptomyces sp. 769
KEGG pathway stre00997
Class: Metabolism > Biosynthesis of other secondary metabolites
